One subsystem of AGORA 1.03 Acinetobacter baumannii AB0057, a genome-scale metabolic model of Acinetobacter baumannii AB0057: 19 reactions and 30 genes.

reaction | equation | compartment | EC | gene rule | PMID
3-deoxy-D-arabino-heptulosonate 7-phosphate synthetase | D-Erythrose 4-phosphate + H2O + Phosphoenolpyruvate -> 2-Dehydro-3-deoxy-D-arabino-heptonate 7-phosphate + phosphate | cytosol | 2.5.1.54 | (g.1744.peg.576 or g.1744.peg.1793) and unknown genes | -
3-dehydroquinate synthase | 2-Dehydro-3-deoxy-D-arabino-heptonate 7-phosphate -> 3-Dehydroquinate + phosphate | cytosol | 4.2.3.4 | g.1744.peg.2154 | -
3-dehydroquinate dehydratase, irreversible | 3-Dehydroquinate -> 3-Dehydroshikimate + H2O | cytosol | 4.2.1.10 | g.1744.peg.1326 or g.1744.peg.1838 | -
3-Dehydroshikimate hydro-lyase | 3-Dehydroshikimate -> Protocatechuate + H2O | cytosol | 4.2.1.118 | g.1744.peg.1780 or g.1744.peg.724 | -
shikimate dehydrogenase | 3-Dehydroshikimate + H+ + NADPH <-> NADP+ + Shikimate | cytosol | 1.1.1.25, 1.1.1.282 | g.1744.peg.2903 | -
shikimate kinase | ATP + Shikimate -> ADP + H+ + Shikimate 5-phosphate | cytosol | 2.7.1.71 | 480119.5.peg.3502 | -
3-phosphoshikimate 1-carboxyvinyltransferase | Phosphoenolpyruvate + Shikimate 5-phosphate <-> 5-O-(1-Carboxyvinyl)-3-phosphoshikimate + phosphate | cytosol | 2.5.1.19 | 480119.5.peg.2541 | -
chorismate synthase | 5-O-(1-Carboxyvinyl)-3-phosphoshikimate -> chorismate + phosphate | cytosol | 4.2.3.5 | 480119.5.peg.1870 | -
chorismate mutase | chorismate -> Prephenate | cytosol | 5.4.99.5 | 480119.5.peg.2542 | -
L-arogenate:2-oxoglutarate aminotransferase | L-Arogenate + Oxaloacetate <-> L-aspartate(1-) + Prephenate | cytosol | - | 480119.5.peg.124 or 480119.5.peg.1604 or 480119.5.peg.1652 or 480119.5.peg.2263 or 480119.5.peg.242 or 480119.5.peg.2562 or 480119.5.peg.2847 or 480119.5.peg.3677 or 480119.5.peg.3745 or 480119.5.peg.719 | -
prephenate dehydratase | H+ + Prephenate -> CO2 + H2O + keto-phenylpyruvate | cytosol | 4.2.1.51, 4.2.1.91 | 480119.5.peg.2542 | -
Phenylalanine Transaminase | 2-Oxoglutarate + L-phenylalanine <-> L-glutamate(1-) + keto-phenylpyruvate | cytosol | 2.6.1.1, 2.6.1.5, 2.6.1.57 | g.1744.peg.399 or (unknown gene and g.1744.peg.3237) | -
Phenylpyruvate:Oxygen Oxidoreductase (Hydroxylating, Decarboxylating) | O2 + keto-phenylpyruvate -> 2-Hydroxyphenylacetate + CO2 | cytosol | 1.13.11.27 | g.1744.peg.3660 or g.1744.peg.3660 | -
L-Phenylalanine Carboxy-Lyase | H+ + L-phenylalanine -> CO2 + 2-phenylethanaminium | cytosol | 4.1.1.28, 4.1.1.53 | g.1744.peg.3361 | -
Quinate:pyrroloquinoline-quinone 5-oxidoreductase | Pyrroloquinoline-quinone + Quinate -> 3-Dehydroquinate + Reduced pyrroloquinoline-quinone | cytosol | 1.1.5.8, 1.1.99.25 | g.1744.peg.1962 | -
Phenylacetaldehyde:NAD+ Oxidoreductase Phenylalanine Metabolism Styrene Degradation | H2O + NAD+ + phenylacetaldehyde -> 2 H+ + NADH + phenylacetate | cytosol | - | g.1744.peg.1027 | -
Phenylacetate Coenzyme A Ligase | ATP + CoA + phenylacetate -> AMP + phenylacetyl-CoA(4-) + Diphosphate | cytosol | 6.2.1.30 | g.1744.peg.313 or g.1744.peg.463 | -
predicted multicomponent oxygenase/reductase subunit for phenylacetic acid degradation | H2O + O2 + phenylacetyl-CoA(4-) -> cis-dihydrodiol derivative of phenylacetyl-CoA | cytosol | - | - | -
Beta-ketoadipyl-CoA thiolase | CoA + cis-dihydrodiol derivative of phenylacetyl-CoA + H2O -> Acetyl-CoA + 3-hydroxyadipyl-CoA | cytosol | - | - | -

Genes: 480119.5.peg.2542, 480119.5.peg.1870, g.1744.peg.576, g.1744.peg.1793, g.1744.peg.2154, g.1744.peg.1326, g.1744.peg.1838, g.1744.peg.1780, g.1744.peg.724, 480119.5.peg.124, 480119.5.peg.1604, 480119.5.peg.1652, 480119.5.peg.2263, 480119.5.peg.242, 480119.5.peg.2562, 480119.5.peg.2847, 480119.5.peg.3677, 480119.5.peg.3745, 480119.5.peg.719, g.1744.peg.313, g.1744.peg.463, g.1744.peg.399, g.1744.peg.3237, g.1744.peg.3361, g.1744.peg.3660, 480119.5.peg.2541, g.1744.peg.1962, g.1744.peg.2903, 480119.5.peg.3502, g.1744.peg.1027

Subsystem: Phenylalanine metabolism